One subsystem of AGORA2 Faecalibacterium prausnitzii M21 2, a genome-scale metabolic model of Faecalibacterium prausnitzii M21 2, version 2.01: 479 reactions and 112 genes (part 1 of 3).

1. Transport of D-Glucuronate (in),1-hydroxy S-ibuprofen-glucuronide
   1-hydroxy S-ibuprofen-glucuronide [extracellular space] -> 1-hydroxy S-ibuprofen-glucuronide [cytosol]
   Genes: 411485.1.23_58.peg

2. beta-glucuronidase reaction product export,1-hydroxy S-ibuprofen
   1-hydroxy S-ibuprofen [cytosol] -> 1-hydroxy S-ibuprofen [extracellular space]

3. transport of D-Glucuronate 1-OH-midazolam-glucuronide
   1-OH-midazolam-glucuronide [extracellular space] -> 1-OH-midazolam-glucuronide [cytosol]
   Genes: 411485.1.23_58.peg

4. beta-glucuronidase reaction product export 1-OH-midazolam
   1-OH-midazolam [cytosol] -> 1-OH-midazolam [extracellular space]

5. transport of D-Glucuronate 2-hydroxy-atorvastatin-acyl-glucuronide
   2-hydroxy-atorvastatin-acyl-glucuronide [extracellular space] -> 2-hydroxy-atorvastatin-acyl-glucuronide [cytosol]
   Genes: 411485.1.23_58.peg

6. beta-glucuronidase reaction product export 2-hydroxy-atorvastatin-acid / ortho-hydroxy-atorvastatin acid
   2-hydroxy-atorvastatin-acid / ortho-hydroxy-atorvastatin acid [cytosol] -> 2-hydroxy-atorvastatin-acid / ortho-hydroxy-atorvastatin acid [extracellular space]

7. transport of D-Glucuronate 2-hydroxy-atorvastatin-lactone-glucuronide
   2-hydroxy-atorvastatin-lactone-glucuronide [extracellular space] -> 2-hydroxy-atorvastatin-lactone-glucuronide [cytosol]
   Genes: 411485.1.23_58.peg

8. beta-glucuronidase reaction product export 2-hydroxy-atorvastatin-lactone / ortho-hydroxy-atorvastatin lactone
   2-hydroxy-atorvastatin-lactone / ortho-hydroxy-atorvastatin lactone [cytosol] -> 2-hydroxy-atorvastatin-lactone / ortho-hydroxy-atorvastatin lactone [extracellular space]

9. Transport of D-Glucuronate (in),2-hydroxy S-ibuprofen-glucuronide
   2-hydroxy S-ibuprofen-glucuronide [extracellular space] -> 2-hydroxy S-ibuprofen-glucuronide [cytosol]
   Genes: 411485.1.23_58.peg

10. beta-glucuronidase reaction product export,2-hydroxy-S-ibuprofen
   2-hydroxy-S-ibuprofen [cytosol] -> 2-hydroxy-S-ibuprofen [extracellular space]

11. transport of D-Glucuronate 2-Hydroxy Carbamazepine Glucuronide
   2-Hydroxy Carbamazepine Glucuronide [extracellular space] -> 2-Hydroxy Carbamazepine Glucuronide [cytosol]
   Genes: 411485.1.23_58.peg

12. beta-glucuronidase reaction product export 2-Hydroxycarbamazepine
   2-Hydroxycarbamazepine [cytosol] -> 2-Hydroxycarbamazepine [extracellular space]

13. transport of D-Glucuronate 2-Hydroxymetronidazole Glucuronide
   2-Hydroxymetronidazole Glucuronide [extracellular space] -> 2-Hydroxymetronidazole Glucuronide [cytosol]
   Genes: 411485.1.23_58.peg

14. beta-glucuronidase reaction product export 2-Hydroxymetronidazole
   2-Hydroxymetronidazole [cytosol] -> 2-Hydroxymetronidazole [extracellular space]

15. Transport of D-Glucuronate (in),3-hydroxy S-ibuprofen-glucuronide
   3-hydroxy S-ibuprofen-glucuronide [extracellular space] -> 3-hydroxy S-ibuprofen-glucuronide [cytosol]
   Genes: 411485.1.23_58.peg

16. beta-glucuronidase reaction product export,3-hydroxy S-ibuprofen
   3-hydroxy S-ibuprofen [cytosol] -> 3-hydroxy S-ibuprofen [extracellular space]

17. beta-glucuronidase reaction product export 3-methoxy-acetaminophen
   3-methoxy-acetaminophen [cytosol] -> 3-methoxy-acetaminophen [extracellular space]

18. 3-Methyl-2-oxopentanoate transport via proton symport reversible
   3-methyl-2-oxopentanoate [extracellular space] + proton [extracellular space] <-> 3-methyl-2-oxopentanoate [cytosol] + proton [cytosol]

19. transport of D-Glucuronate 3-Hydroxy Carbamazepine Glucuronide
   3-Hydroxy Carbamazepine Glucuronide [extracellular space] -> 3-Hydroxy Carbamazepine Glucuronide [cytosol]
   Genes: 411485.1.23_58.peg

20. beta-glucuronidase reaction product export 3-Hydroxycarbamazepine
   3-Hydroxycarbamazepine [cytosol] -> 3-Hydroxycarbamazepine [extracellular space]

21. transport of D-Glucuronate 3-Hydroxydesloratadine Glucuronide
   3-Hydroxydesloratadine Glucuronide [extracellular space] -> 3-Hydroxydesloratadine Glucuronide [cytosol]
   Genes: 411485.1.23_58.peg

22. beta-glucuronidase reaction product export 3-Hydroxydesloratadine
   3-Hydroxydesloratadine [cytosol] -> 3-Hydroxydesloratadine [extracellular space]

23. transport of D-Glucuronate 3-Hydroxy N-Desethylamiodarone Glucuronide (3-Hydroxy_MDEA_Glc) (M15)
   3-Hydroxy N-Desethylamiodarone Glucuronide (3-Hydroxy_MDEA_Glc) (M15) [extracellular space] -> 3-Hydroxy N-Desethylamiodarone Glucuronide (3-Hydroxy_MDEA_Glc) (M15) [cytosol]
   Genes: 411485.1.23_58.peg

24. beta-glucuronidase reaction product export 3-Hydroxy N-Desethylamiodarone (3-Hydroxy_MDEA) (M8)
   3-Hydroxy N-Desethylamiodarone (3-Hydroxy_MDEA) (M8) [cytosol] -> 3-Hydroxy N-Desethylamiodarone (3-Hydroxy_MDEA) (M8) [extracellular space]

25. transport of D-Glucuronate 3-Hydroxymorphinan O-Glucuronide
   3-Hydroxymorphinan O-Glucuronide [extracellular space] -> 3-Hydroxymorphinan O-Glucuronide [cytosol]
   Genes: 411485.1.23_58.peg

26. beta-glucuronidase reaction product export 3-Hydroxymorphinan
   3-Hydroxymorphinan [cytosol] -> 3-Hydroxymorphinan [extracellular space]

27. transport of D-Glucuronate 4-Dehydroxytempol 1-O-Glucuronide
   4-Dehydroxytempol 1-O-Glucuronide [extracellular space] -> 4-Dehydroxytempol 1-O-Glucuronide [cytosol]
   Genes: 411485.1.23_58.peg

28. beta-glucuronidase reaction product export 4-Dehydroxytempol
   4-Dehydroxytempol [cytosol] -> 4-Dehydroxytempol [extracellular space]

29. transport of D-Glucuronate 4-OH-midazolam-glucuronide
   4-OH-midazolam-glucuronide [extracellular space] -> 4-OH-midazolam-glucuronide [cytosol]
   Genes: 411485.1.23_58.peg

30. beta-glucuronidase reaction product export 4-OH-midazolam
   4-OH-midazolam [cytosol] -> 4-OH-midazolam [extracellular space]

31. transport of D-Glucuronate 4-Hydroxydiclofenac Glucuronide
   4-Hydroxydiclofenac Glucuronide [extracellular space] -> 4-Hydroxydiclofenac Glucuronide [cytosol]
   Genes: 411485.1.23_58.peg

32. beta-glucuronidase reaction product export 4-Hydroxydiclofenac
   4-Hydroxydiclofenac [cytosol] -> 4-Hydroxydiclofenac [extracellular space]

33. transport of D-Glucuronate 4-Hydroxybenzyl Ketoprofen Glucuronide
   4-Hydroxybenzyl Ketoprofen Glucuronide [extracellular space] -> 4-Hydroxybenzyl Ketoprofen Glucuronide [cytosol]
   Genes: 411485.1.23_58.peg

34. beta-glucuronidase reaction product export 4-Hydroxybenzyl Ketoprofen
   4-Hydroxybenzyl Ketoprofen [cytosol] -> 4-Hydroxybenzyl Ketoprofen [extracellular space]

35. transport of D-Glucuronate 4-Hydroxy Levamisole Glucuronide
   4-Hydroxy Levamisole Glucuronide [extracellular space] -> 4-Hydroxy Levamisole Glucuronide [cytosol]
   Genes: 411485.1.23_58.peg

36. beta-glucuronidase reaction product export 4-Hydroxy Levamisole (M1)
   4-Hydroxy Levamisole (M1) [cytosol] -> 4-Hydroxy Levamisole (M1) [extracellular space]

37. transport of D-Glucuronate 4-Hydroxymethamphetamine Glucuronide
   4-Hydroxymethamphetamine Glucuronide [extracellular space] -> 4-Hydroxymethamphetamine Glucuronide [cytosol]
   Genes: 411485.1.23_58.peg

38. beta-glucuronidase reaction product export 4-Hydroxymethamphetamine
   4-Hydroxymethamphetamine [cytosol] -> 4-Hydroxymethamphetamine [extracellular space]

39. transport of D-Glucuronate 4-Hydroxypropranolol Glucuronide
   4-Hydroxypropranolol Glucuronide [extracellular space] -> 4-Hydroxypropranolol Glucuronide [cytosol]
   Genes: 411485.1.23_58.peg

40. beta-glucuronidase reaction product export 4-Hydroxypropanolol
   4-Hydroxypropanolol [cytosol] -> 4-Hydroxypropanolol [extracellular space]

41. transport of D-Glucuronate 4-Hydroxy Triazolam Glucuronide
   4-Hydroxy Triazolam Glucuronide [extracellular space] -> 4-Hydroxy Triazolam Glucuronide [cytosol]
   Genes: 411485.1.23_58.peg

42. beta-glucuronidase reaction product export 4-Hydroxytriazolam
   4-Hydroxytriazolam [cytosol] -> 4-Hydroxytriazolam [extracellular space]

43. transport of D-Glucuronate 4-Hydroxyvoriconazole Glucuronide
   4-Hydroxyvoriconazole Glucuronide [extracellular space] -> 4-Hydroxyvoriconazole Glucuronide [cytosol]
   Genes: 411485.1.23_58.peg

44. beta-glucuronidase reaction product export 4-Hydroxyvoriconazole
   4-Hydroxyvoriconazole [cytosol] -> 4-Hydroxyvoriconazole [extracellular space]

45. transport of D-Glucuronate 5-hydroxy-fluvastatin-glucuronide
   5-hydroxy-fluvastatin-glucuronide [extracellular space] -> 5-hydroxy-fluvastatin-glucuronide [cytosol]
   Genes: 411485.1.23_58.peg

46. beta-glucuronidase reaction product export 5-hydroxy-fluvastatin
   5-hydroxy-fluvastatin [cytosol] -> 5-hydroxy-fluvastatin [extracellular space]

47. transport of D-Glucuronate 5-Hydroxy-Sulfapyridine-O-Glucuronide
   5-Hydroxy-Sulfapyridine-O-Glucuronide [extracellular space] -> 5-Hydroxy-Sulfapyridine-O-Glucuronide [cytosol]
   Genes: 411485.1.23_58.peg

48. beta-glucuronidase reaction product export 5-Hydroxy-Sulfapyridine
   5-Hydroxy-Sulfapyridine [cytosol] -> 5-Hydroxy-Sulfapyridine [extracellular space]

49. transport of D-Glucuronate 6-beta-OH-gliclazide-glucuronide
   6-beta-OH-gliclazide-glucuronide [extracellular space] -> 6-beta-OH-gliclazide-glucuronide [cytosol]
   Genes: 411485.1.23_58.peg

50. beta-glucuronidase reaction product export 6-beta-OH-gliclazide
   6-beta-OH-gliclazide [cytosol] -> 6-beta-OH-gliclazide [extracellular space]

51. transport of D-Glucuronate 6-hydroxy-fluvastatin-glucuronide
   6-hydroxy-fluvastatin-glucuronide [extracellular space] -> 6-hydroxy-fluvastatin-glucuronide [cytosol]
   Genes: 411485.1.23_58.peg

52. beta-glucuronidase reaction product export 6-hydroxy-fluvastatin
   6-hydroxy-fluvastatin [cytosol] -> 6-hydroxy-fluvastatin [extracellular space]

53. Transport of D-Glucuronate (in),7-beta-OH-gliclazide-glucuronide
   7-beta-OH-gliclazide-glucuronide [extracellular space] -> 7-beta-OH-gliclazide-glucuronide [cytosol]
   Genes: 411485.1.23_58.peg

54. beta-glucuronidase reaction product export,7-beta-OH-gliclazide
   7-beta-OH-gliclazide [cytosol] -> 7-beta-OH-gliclazide [extracellular space]

55. transport of D-Glucuronate 7-hydroxy-Efavirenz Glucuronide
   7-hydroxy-Efavirenz Glucuronide [extracellular space] -> 7-hydroxy-Efavirenz Glucuronide [cytosol]
   Genes: 411485.1.23_58.peg

56. beta-glucuronidase reaction product export 7-hydroxy-Efavirenz
   7-hydroxy-Efavirenz [cytosol] -> 7-hydroxy-Efavirenz [extracellular space]

57. transport of D-Glucuronate 8 14-Dihydroxyefavirenz Glucuronide
   8,14-Dihydroxyefavirenz Glucuronide [extracellular space] -> 8,14-Dihydroxyefavirenz Glucuronide [cytosol]
   Genes: 411485.1.23_58.peg

58. beta-glucuronidase reaction product export 8 14-Dihydroxyefavirenz
   8,14-Dihydroxyefavirenz [cytosol] -> 8,14-Dihydroxyefavirenz [extracellular space]

59. transport of D-Glucuronate 8-hydroxy-Efavirenz Glucuronide
   8-hydroxy-Efavirenz Glucuronide [extracellular space] -> 8-hydroxy-Efavirenz Glucuronide [cytosol]
   Genes: 411485.1.23_58.peg

60. beta-glucuronidase reaction product export 8-hydroxy-Efavirenz
   8-hydroxy-Efavirenz [cytosol] -> 8-hydroxy-Efavirenz [extracellular space]

61. Acetaldehyde Reversible Transport
   Acetaldehyde [extracellular space] <-> Acetaldehyde [cytosol]
   MetaNetX MNXR95212

62. N-acetylglucosamine transport via proton symport irreversible
   N-acetyl-D-glucosamine [extracellular space] + proton [extracellular space] -> N-acetyl-D-glucosamine [cytosol] + proton [cytosol]

63. N-Acetyl-D-glucosamine transport via PEP:Pyr PTS, EC 2.7.1.69
   N-acetyl-D-glucosamine [extracellular space] + Phosphoenolpyruvate [cytosol] -> N-acetyl-D-glucosamine 6-phosphate(2-) [cytosol] + Pyruvate [cytosol]
   Genes: (g.1374.peg.562 or g.1374.peg.1364) and (g.1374.peg.2454 or g.1374.peg.712) and g.1374.peg.1920 and g.1374.peg.1920
   MetaNetX MNXR81468

64. Transport of Pyruvate Reversible via Proton Symport
   proton [extracellular space] + Pyruvate [extracellular space] <-> proton [cytosol] + Pyruvate [cytosol]

65. transport of D-Glucuronate Acetaminophen glucuronide
   Acetaminophen glucuronide [extracellular space] -> Acetaminophen glucuronide [cytosol]
   Genes: 411485.1.23_58.peg

66. transport of D-Glucuronate Acetaminophen Glucuronide
   Acetaminophen Glucuronide [extracellular space] -> Acetaminophen Glucuronide [cytosol]
   Genes: 411485.1.23_58.peg

67. beta-glucuronidase reaction product export Acetaminophen
   acetaminophen/ paracetamol [cytosol] -> acetaminophen/ paracetamol [extracellular space]

68. N-acetylneuraminic acid uptake via ABC transporter
   N-acetylneuraminate [extracellular space] + ATP [cytosol] + Water [cytosol] -> N-acetylneuraminate [cytosol] + ADP [cytosol] + proton [cytosol] + hydrogenphosphate [cytosol]

69. transport of D-Glucuronate Acetyl 4-Aminobenzoylglycine Glucuronide
   Acetyl 4-Aminobenzoylglycine Glucuronide [extracellular space] -> Acetyl 4-Aminobenzoylglycine Glucuronide [cytosol]
   Genes: 411485.1.23_58.peg

70. beta-glucuronidase reaction product export Acetyl 4-Aminobenzoylglycine
   Acetyl 4-Aminobenzoylglycine [cytosol] -> Acetyl 4-Aminobenzoylglycine [extracellular space]

71. acetate transporter
   Acetate [extracellular space] <-> Acetate [cytosol]

72. adenine transport in via proton symport
   Adenine [extracellular space] + proton [extracellular space] -> Adenine [cytosol] + proton [cytosol]

73. Adenosylcobalamin transport via ABC system
   Adenosylcobalamin [extracellular space] + ATP [cytosol] + Water [cytosol] -> Adenosylcobalamin [cytosol] + ADP [cytosol] + proton [cytosol] + hydrogenphosphate [cytosol]
   Genes: 411485.1.2207_55.peg or 411485.1.2208_56.peg
   MetaNetX MNXR79875

74. L-alanyl-L-aspartate transport via ABC system
   L-alanyl-L-aspartate [extracellular space] + ATP [cytosol] + Water [cytosol] -> ADP [cytosol] + L-alanyl-L-aspartate [cytosol] + proton [cytosol] + hydrogenphosphate [cytosol]
   Genes: (g.1374.peg.2197 or g.1374.peg.894) or (g.1374.peg.121 or g.1374.peg.2431) or (g.1374.peg.2114 or g.1374.peg.876) or (g.1374.peg.2549 or g.1374.peg.186 or g.1374.peg.1992)
   MetaNetX MNXR66728

75. L-alanyl-L-glutamine transport via ABC system
   L-alanyl-L-glutamine [extracellular space] + ATP [cytosol] + Water [cytosol] -> ADP [cytosol] + L-alanyl-L-glutamine [cytosol] + proton [cytosol] + hydrogenphosphate [cytosol]
   Genes: (g.1374.peg.894 or g.1374.peg.2197) or (g.1374.peg.121 or g.1374.peg.2431) or (g.1374.peg.876 or g.1374.peg.2114) or (g.1374.peg.186 or g.1374.peg.1992 or g.1374.peg.2549)
   MetaNetX MNXR66733

76. L-alanyl-L-glutamate transport via ABC system
   L-alanyl-L-glutamate [extracellular space] + ATP [cytosol] + Water [cytosol] -> ADP [cytosol] + L-alanyl-L-glutamate [cytosol] + proton [cytosol] + hydrogenphosphate [cytosol]
   Genes: (g.1374.peg.2197 or g.1374.peg.894) or (g.1374.peg.121 or g.1374.peg.2431) or (g.1374.peg.2114 or g.1374.peg.876) or (g.1374.peg.2549 or g.1374.peg.186 or g.1374.peg.1992)
   MetaNetX MNXR27782

77. L-alanylglycine transport via ABC system
   L-alanylglycine [extracellular space] + ATP [cytosol] + Water [cytosol] -> ADP [cytosol] + L-alanylglycine [cytosol] + proton [cytosol] + hydrogenphosphate [cytosol]
   Genes: (g.1374.peg.894 or g.1374.peg.2197) or (g.1374.peg.2431 or g.1374.peg.121) or (g.1374.peg.2114 or g.1374.peg.876) or (g.1374.peg.2549 or g.1374.peg.1992 or g.1374.peg.186)
   MetaNetX MNXR66734

78. L-alanyl-L-histidine transport via ABC system
   L-alanyl-L-histidine [extracellular space] + ATP [cytosol] + Water [cytosol] -> ADP [cytosol] + L-alanyl-L-histidine [cytosol] + proton [cytosol] + hydrogenphosphate [cytosol]
   Genes: (g.1374.peg.2197 or g.1374.peg.894) or (g.1374.peg.121 or g.1374.peg.2431) or (g.1374.peg.2114 or g.1374.peg.876) or (g.1374.peg.186 or g.1374.peg.1992 or g.1374.peg.2549)
   MetaNetX MNXR66735

79. L-alanyl-L-leucine transport via ABC system
   L-alanyl-L-leucine [extracellular space] + ATP [cytosol] + Water [cytosol] -> ADP [cytosol] + L-alanyl-L-leucine [cytosol] + proton [cytosol] + hydrogenphosphate [cytosol]
   Genes: (g.1374.peg.894 or g.1374.peg.2197) or (g.1374.peg.2431 or g.1374.peg.121) or (g.1374.peg.2114 or g.1374.peg.876) or (g.1374.peg.186 or g.1374.peg.1992 or g.1374.peg.2549)
   MetaNetX MNXR66736

80. L-alanyl-L-threonine transport via ABC system
   L-alanyl-L-threonine [extracellular space] + ATP [cytosol] + Water [cytosol] -> ADP [cytosol] + L-alanyl-L-threonine [cytosol] + proton [cytosol] + hydrogenphosphate [cytosol]
   Genes: (g.1374.peg.894 or g.1374.peg.2197) or (g.1374.peg.121 or g.1374.peg.2431) or (g.1374.peg.2114 or g.1374.peg.876) or (g.1374.peg.1992 or g.1374.peg.186 or g.1374.peg.2549)
   MetaNetX MNXR79909

81. L-Alanine Reversible Transport via Proton Symport
   L-alanine [extracellular space] + proton [extracellular space] <-> L-alanine [cytosol] + proton [cytosol]
   MetaNetX MNXR95704

82. transport of D-Glucuronate 4-Hydroxyalprazolam Glucuronide
   4-Hydroxyalprazolam Glucuronide [extracellular space] -> 4-Hydroxyalprazolam Glucuronide [cytosol]
   Genes: 411485.1.23_58.peg

83. beta-glucuronidase reaction product export 4-Hydroxyalprazolam
   4-Hydroxyalprazolam [cytosol] -> 4-Hydroxyalprazolam [extracellular space]

84. transport of D-Glucuronate Alpha-Hydroxyalprazolam Glucuronide
   Alpha-Hydroxyalprazolam Glucuronide [extracellular space] -> Alpha-Hydroxyalprazolam Glucuronide [cytosol]
   Genes: 411485.1.23_58.peg

85. beta-glucuronidase reaction product export Alpha-Hydroxyalprazolam
   Alpha-Hydroxyalprazolam [cytosol] -> Alpha-Hydroxyalprazolam [extracellular space]

86. transport of D-Glucuronate Desmethylalfentanil Glucuronide (AM14 Glucuronide)
   Desmethylalfentanil Glucuronide (AM14 Glucuronide) [extracellular space] -> Desmethylalfentanil Glucuronide (AM14 Glucuronide) [cytosol]
   Genes: 411485.1.23_58.peg

87. beta-glucuronidase reaction product export Desmethylalfentanil (AM14)
   Desmethylalfentanil (AM14) [cytosol] -> Desmethylalfentanil (AM14) [extracellular space]

88. beta-glucuronidase reaction product export AM1c (cyclosporine)
   AM1c (cyclosporine) [cytosol] -> AM1c (cyclosporine) [extracellular space]

89. transport of D-Glucuronate AM1c-glucuronide (cyclosporine)
   AM1c-glucuronide (cyclosporine) [extracellular space] -> AM1c-glucuronide (cyclosporine) [cytosol]
   Genes: 411485.1.23_58.peg

90. transport of D-Glucuronate N-(4-Hydroxyphenyl)Propanamide Glucuronide (AM5 Glucuronide)
   N-(4-Hydroxyphenyl)Propanamide Glucuronide (AM5 Glucuronide) [extracellular space] -> N-(4-Hydroxyphenyl)Propanamide Glucuronide (AM5 Glucuronide) [cytosol]
   Genes: 411485.1.23_58.peg

91. beta-glucuronidase reaction product export N-(4-Hydroxyphenyl)Propanamide (AM5)
   N-(4-Hydroxyphenyl)Propanamide (AM5) [cytosol] -> N-(4-Hydroxyphenyl)Propanamide (AM5) [extracellular space]

92. transport of D-Glucuronate Desmethylnoralfentanil Glucuronide (AM6 Glucuronide)
   Desmethylnoralfentanil Glucuronide (AM6 Glucuronide) [extracellular space] -> Desmethylnoralfentanil Glucuronide (AM6 Glucuronide) [cytosol]
   Genes: 411485.1.23_58.peg

93. beta-glucuronidase reaction product export Desmethylnoralfentanil (AM6)
   Desmethylnoralfentanil (AM6) [cytosol] -> Desmethylnoralfentanil (AM6) [extracellular space]

94. transport of D-Glucuronate Carboxylamiodarone Glucuronide (M19)
   Carboxylamiodarone Glucuronide (M19) [extracellular space] -> Carboxylamiodarone Glucuronide (M19) [cytosol]
   Genes: 411485.1.23_58.peg

95. beta-glucuronidase reaction product export Carboxylamiodarone (M12)
   Carboxylamiodarone (M12) [cytosol] -> Carboxylamiodarone (M12) [extracellular space]

96. transport of D-Glucuronate Amiodarone Glucuronide (M16)
   Amiodarone Glucuronide (M16) [extracellular space] -> Amiodarone Glucuronide (M16) [cytosol]
   Genes: 411485.1.23_58.peg

97. beta-glucuronidase reaction product export Amiodarone
   Amiodarone [cytosol] -> Amiodarone [extracellular space]

98. transport of D-Glucuronate Amantadine M6 Glucuronide
   Amantadine M6 Glucuronide [extracellular space] -> Amantadine M6 Glucuronide [cytosol]
   Genes: 411485.1.23_58.peg

99. beta-glucuronidase reaction product export Oxidation Product Of M3 M6
   Oxidation Product Of M3 M6 [cytosol] -> Oxidation Product Of M3 M6 [extracellular space]

100. transport of D-Glucuronate 4-Aminobenzoylglycine Glucuronide
   4-Aminobenzoylglycine Glucuronide [extracellular space] -> 4-Aminobenzoylglycine Glucuronide [cytosol]
   Genes: 411485.1.23_58.peg

101. beta-glucuronidase reaction product export 4-Aminobenzoylglycine
   4-Aminobenzoylglycine [cytosol] -> 4-Aminobenzoylglycine [extracellular space]

102. arbutin transport via PEP:Pyr PTS
   Arbutin [extracellular space] + Phosphoenolpyruvate [cytosol] -> Arbutin 6-phosphate [cytosol] + Pyruvate [cytosol]
   Genes: (g.1374.peg.1985 or g.1374.peg.2532) and (g.1374.peg.1985 or g.1374.peg.2532) and (g.1374.peg.2454 or g.1374.peg.712) and (g.1374.peg.2532 or g.1374.peg.1985) and (g.1374.peg.1364 or g.1374.peg.562)
   MetaNetX MNXR27756

103. L-arabinose transport via ABC system, EC 3.6.3.17
   L-arabinose [extracellular space] + ATP [cytosol] + Water [cytosol] -> ADP [cytosol] + L-arabinose [cytosol] + proton [cytosol] + hydrogenphosphate [cytosol]
   Genes: (g.1374.peg.527 and unknown gene and g.1374.peg.923) or g.1374.peg.826
   MetaNetX MNXR774

104. L-arganine reversible transport via proton symport
   L-arginine [extracellular space] + proton [extracellular space] <-> L-arginine [cytosol] + proton [cytosol]

105. L-asparagine reversible transport via proton symport
   L-asparagine [extracellular space] + proton [extracellular space] <-> L-asparagine [cytosol] + proton [cytosol]
   MetaNetX MNXR849

106. beta-glucuronidase reaction product export atorvastatin-acid
   atorvastatin-acid [cytosol] -> atorvastatin-acid [extracellular space]

107. transport of D-Glucuronate atorvastatin-acyl-glucuronide / G2
   atorvastatin-acyl-glucuronide / G2 [extracellular space] -> atorvastatin-acyl-glucuronide / G2 [cytosol]
   Genes: 411485.1.23_58.peg

108. transport of D-Glucuronate atorvastatin-ether-glucuronide -G1
   atorvastatin-ether-glucuronide -G1 [extracellular space] -> atorvastatin-ether-glucuronide -G1 [cytosol]
   Genes: 411485.1.23_58.peg

109. transport of D-Glucuronate atorvastatin-lactone-ether-glucuronide / G3
   atorvastatin-lactone-ether-glucuronide / G3 [extracellular space] -> atorvastatin-lactone-ether-glucuronide / G3 [cytosol]
   Genes: 411485.1.23_58.peg

110. beta-glucuronidase reaction product export atorvastatin-lactone
   atorvastatin-lactone [cytosol] -> atorvastatin-lactone [extracellular space]

111. transport of D-Glucuronate Bis-(P-Hydroxy-Phenyl)-Pyridyl-2-Methane Glucuronide
   Bis-(P-Hydroxy-Phenyl)-Pyridyl-2-Methane Glucuronide [extracellular space] -> Bis-(P-Hydroxy-Phenyl)-Pyridyl-2-Methane Glucuronide [cytosol]
   Genes: 411485.1.23_58.peg

112. beta-glucuronidase reaction product export (Bis-(P-Hydroxyphenyl)-Pyridyl-2-Methane
   (Bis-(P-Hydroxyphenyl)-Pyridyl-2-Methane [cytosol] -> (Bis-(P-Hydroxyphenyl)-Pyridyl-2-Methane [extracellular space]

113. beta-glucuronidase reaction product export BILR 355
   BILR 355 [cytosol] -> BILR 355 [extracellular space]

114. transport of D-Glucuronate BILR M10
   BILR M10 [extracellular space] -> BILR M10 [cytosol]
   Genes: 411485.1.23_58.peg

115. transport of D-Glucuronate BILR M12
   BILR M12 [extracellular space] -> BILR M12 [cytosol]
   Genes: 411485.1.23_58.peg

116. beta-glucuronidase reaction product export BILR M14
   BILR M14 [cytosol] -> BILR M14 [extracellular space]

117. transport of D-Glucuronate BILR M15
   BILR M15 [extracellular space] -> BILR M15 [cytosol]
   Genes: 411485.1.23_58.peg

118. transport of D-Glucuronate BILR M16
   BILR M16 [extracellular space] -> BILR M16 [cytosol]
   Genes: 411485.1.23_58.peg

119. beta-glucuronidase reaction product export BILR M7
   BILR M7 [cytosol] -> BILR M7 [extracellular space]

120. transport of D-Glucuronate Bosentan Glucuronide
   Bosentan Glucuronide [extracellular space] -> Bosentan Glucuronide [cytosol]
   Genes: 411485.1.23_58.peg

121. beta-glucuronidase reaction product export Bosentan
   Bosentan [cytosol] -> Bosentan [extracellular space]

122. Biotin transport via ABC system
   ATP [cytosol] + Biotin [extracellular space] + Water [cytosol] -> ADP [cytosol] + Biotin [cytosol] + proton [cytosol] + hydrogenphosphate [cytosol]
   Genes: 411485.1.189_16.peg
   MetaNetX MNXR27598

123. butanesulfonate transport via ABC system
   ATP [cytosol] + butanesulfonate [extracellular space] + Water [cytosol] -> ADP [cytosol] + butanesulfonate [cytosol] + proton [cytosol] + hydrogenphosphate [cytosol]
   Genes: unknown gene and g.1374.peg.191 and unknown gene
   MetaNetX MNXR55116

124. Butyrate Transport via Proton Symport, Reversible
   Butyrate [extracellular space] + proton [extracellular space] <-> Butyrate [cytosol] + proton [cytosol]
   MetaNetX MNXR96353

125. transport of D-Glucuronate Benzoic acid glucuronide
   Benzoic Acid Glucuronide [extracellular space] -> Benzoic Acid Glucuronide [cytosol]
   Genes: 411485.1.23_58.peg

126. beta-glucuronidase reaction product export Benzoate
   benzoate [cytosol] -> benzoate [extracellular space]

127. Transport of D-Glucuronate (in),S-carboxy ibuprofen glucuronide
   S-carboxy ibuprofen glucuronide [extracellular space] -> S-carboxy ibuprofen glucuronide [cytosol]
   Genes: 411485.1.23_58.peg

128. beta-glucuronidase reaction product export,S-carboxy ibuprofen
   S-carboxy ibuprofen [cytosol] -> S-carboxy ibuprofen [extracellular space]

129. Calcium transport via proton antiport, irreversible
   calcium(2+) [extracellular space] + proton [cytosol] -> calcium(2+) [cytosol] + proton [extracellular space]
   MetaNetX MNXR1036

130. Cob(1)alamin transport via ABC system, EC 3.6.3.33
   ATP [cytosol] + Cob(I)alamin [extracellular space] + Water [cytosol] -> ADP [cytosol] + Cob(I)alamin [cytosol] + proton [cytosol] + hydrogenphosphate [cytosol]
   Genes: g.1374.peg.1327 and unknown gene and g.1374.peg.1075 and g.1374.peg.1234
   MetaNetX MNXR81871

131. Cob(II)alamin transport via ABC system
   ATP [cytosol] + Cob(II)alamin [extracellular space] + Water [cytosol] -> ADP [cytosol] + Cob(II)alamin [cytosol] + proton [cytosol] + hydrogenphosphate [cytosol]
   Genes: g.1374.peg.1234 and g.1374.peg.1075 and g.1374.peg.1327
   MetaNetX MNXR79901

132. transport of D-Glucuronate Carbamazepine Glucuronide
   Carbamazepine Glucuronide [extracellular space] -> Carbamazepine Glucuronide [cytosol]
   Genes: 411485.1.23_58.peg

133. beta-glucuronidase reaction product export Carbamazepine
   Carbamazepine [cytosol] -> Carbamazepine [extracellular space]

134. cadmium transport out via ABC system, EC 3.6.3.3, 3.6.3.46
   ATP [cytosol] + Cadmium [cytosol] + Water [cytosol] -> ADP [cytosol] + Cadmium [extracellular space] + proton [cytosol] + hydrogenphosphate [cytosol]
   Genes: g.1374.peg.54 or g.1374.peg.1414
   MetaNetX MNXR19981

135. transport of D-Glucuronate CD6168 Glucuronide
   CD6168 Glucuronide [extracellular space] -> CD6168 Glucuronide [cytosol]
   Genes: 411485.1.23_58.peg

136. beta-glucuronidase reaction product export CD6168
   CD6168 [cytosol] -> CD6168 [extracellular space]

137. cellobiose transport via PEPPyr PTS
   cellobiose [extracellular space] + Phosphoenolpyruvate [cytosol] -> 6-Phospho-beta-D-glucosyl-(1,4)-D-glucose [cytosol] + Pyruvate [cytosol]
   Genes: (g.1374.peg.2665 and g.1374.peg.2775) or g.1374.peg.2360
   MetaNetX MNXR66727

138. L-cysteinylglycine transport via ABC system
   ATP [cytosol] + L-cysteinylglycine [extracellular space] + Water [cytosol] -> ADP [cytosol] + L-cysteinylglycine [cytosol] + proton [cytosol] + hydrogenphosphate [cytosol]
   Genes: (g.1374.peg.894 or g.1374.peg.2197) or (g.1374.peg.2431 or g.1374.peg.121) or (g.1374.peg.2114 or g.1374.peg.876) or (g.1374.peg.2549 or g.1374.peg.1992 or g.1374.peg.186)
   MetaNetX MNXR1130

139. transport of D-Glucuronate Chloramphenicol 3-Glucuronide
   Chloramphenicol 3-Glucuronide [extracellular space] -> Chloramphenicol 3-Glucuronide [cytosol]
   Genes: 411485.1.23_58.peg

140. transport of D-Glucuronate Carboxycelecoxib Glucuronide
   Carboxycelecoxib Glucuronide [extracellular space] -> Carboxycelecoxib Glucuronide [cytosol]
   Genes: 411485.1.23_58.peg

141. beta-glucuronidase reaction product export Carboxycelecoxib
   Carboxycelecoxib [cytosol] -> Carboxycelecoxib [extracellular space]

142. transport of D-Glucuronate Celecoxib Glucuronide
   Celecoxib Glucuronide [extracellular space] -> Celecoxib Glucuronide [cytosol]
   Genes: 411485.1.23_58.peg

143. beta-glucuronidase reaction product export Celecoxib
   Celecoxib [cytosol] -> Celecoxib [extracellular space]

144. beta-glucuronidase reaction product export Clopidogrel Carboxylic Acid
   Clopidogrel Carboxylic Acid [cytosol] -> Clopidogrel Carboxylic Acid [extracellular space]

145. transport of D-Glucuronate Clopidogrel Acyl-Beta-D-Glucuronide
   Clopidogrel Acyl-Beta-D-Glucuronide [extracellular space] -> Clopidogrel Acyl-Beta-D-Glucuronide [cytosol]
   Genes: 411485.1.23_58.peg

146. CO2 Transporter via Diffusion
   Carbon dioxide [extracellular space] <-> Carbon dioxide [cytosol]
   MetaNetX MNXR96810

147. chromate transport out via proton antiport
   chromate [cytosol] + proton [extracellular space] <-> chromate [extracellular space] + proton [cytosol]
   Genes: g.1374.peg.1067
   MetaNetX MNXR79905

148. beta-glucuronidase reaction product export cerivastatin-M1
   cerivastatin-M1 [cytosol] -> cerivastatin-M1 [extracellular space]

149. beta-glucuronidase reaction product export cerivastatin-M23
   cerivastatin-M23 [cytosol] -> cerivastatin-M23 [extracellular space]

150. transport of D-Glucuronate cerivastatin-M1-glucuronide
   cerivastatin-M1-glucuronide [extracellular space] -> cerivastatin-M1-glucuronide [cytosol]
   Genes: 411485.1.23_58.peg

151. transport of D-Glucuronate cerivastatin-M23-glucuronide
   cerivastatin-M23-glucuronide [extracellular space] -> cerivastatin-M23-glucuronide [cytosol]
   Genes: 411485.1.23_58.peg

152. Cobalt transport via ABC system
   ATP [cytosol] + Co2+ [extracellular space] + Water [cytosol] -> ADP [cytosol] + Co2+ [cytosol] + proton [cytosol] + hydrogenphosphate [cytosol]
   MetaNetX MNXR82019

153. transport of D-Glucuronate Deaminated Amiodarone Glucuronide (M14)
   Deaminated Amiodarone Glucuronide (M14) [extracellular space] -> Deaminated Amiodarone Glucuronide (M14) [cytosol]
   Genes: 411485.1.23_58.peg

154. beta-glucuronidase reaction product export Deaminated Amiodarone (M5)
   Deaminated Amiodarone (M5) [cytosol] -> Deaminated Amiodarone (M5) [extracellular space]

155. transport of D-Glucuronate Diclofenac Acyl Glucuronide
   Diclofenac Acyl Glucuronide [extracellular space] -> Diclofenac Acyl Glucuronide [cytosol]
   Genes: 411485.1.23_58.peg

156. beta-glucuronidase reaction product export Diclofenac
   Diclofenac [cytosol] -> Diclofenac [extracellular space]

157. transport of D-Glucuronate Di-N-Desethylamiodarone Glucuronide Conjugate (DDEA_Glc)
   Di-N-Desethylamiodarone Glucuronide Conjugate (DDEA_Glc) [extracellular space] -> Di-N-Desethylamiodarone Glucuronide Conjugate (DDEA_Glc) [cytosol]
   Genes: 411485.1.23_58.peg

158. beta-glucuronidase reaction product export Di-N-Desethylamiodarone (DDEA)
   Di-N-Desethylamiodarone (DDEA) [cytosol] -> Di-N-Desethylamiodarone (DDEA) [extracellular space]

159. transport of D-Glucuronate Desmethylastemozole Glucuronide
   Desmethylastemozole Glucuronide [extracellular space] -> Desmethylastemozole Glucuronide [cytosol]
   Genes: 411485.1.23_58.peg

160. beta-glucuronidase reaction product export Desmethylastemizole
   Desmethylastemizole [cytosol] -> Desmethylastemizole [extracellular space]

161. Gemcitabine (2,2-difluorodeoxycytidine) Purine nucleoside ABC transporter
   ATP [cytosol] + Gemcitabine [extracellular space] + Water [cytosol] -> ADP [cytosol] + Gemcitabine [cytosol] + proton [cytosol] + hydrogenphosphate [cytosol]

162. 2,2-Difluorodeoxyuridine export
   2,2-Difluorodeoxyuridine [cytosol] -> 2,2-Difluorodeoxyuridine [extracellular space]

163. transport of D-Glucuronate Digoxin 16-Glucuronide
   Digoxin 16-Glucuronide [extracellular space] -> Digoxin 16-Glucuronide [cytosol]
   Genes: 411485.1.23_58.peg

Subsystem: Transport, extracellular